Pathway: Lysine degradation - Halanaeroarchaeum sulfurireducens M27-SA2
KEGG pathway hsf00310
Organism: Halanaeroarchaeum sulfurireducens M27-SA2 (Prokaryotes > Archaea > Methanobacteriota > Halanaeroarchaeum)
Genes are placed on KEGG's reference pathway by orthology. The organism may not use every step.
Class: Metabolism > Amino acid metabolism

## Reactions
* (S)-2-Hydroxyglutarate => 2-Oxoglutarate. (S)-2-Hydroxyglutarate + Quinone <=> 2-Oxoglutarate + Hydroquinone (R12217, EC 1.1.5.13). Catalysed by (S)-2-hydroxyglutarate dehydrogenase: HLASA_1179.
* Acetoacetyl-CoA => Acetyl-CoA. 2 Acetyl-CoA <=> CoA + Acetoacetyl-CoA (R00238, EC 2.3.1.9). Catalysed by acetyl-CoA C-acetyltransferase: acaB (HLASA_1325).
* Enzyme N6-(dihydrolipoyl)lysine => Enzyme N6-(lipoyl)lysine. Enzyme N6-(dihydrolipoyl)lysine + NAD+ <=> Enzyme N6-(lipoyl)lysine + NADH + H+ (R07618, EC 1.8.1.4). Catalysed by dihydrolipoyl dehydrogenase: lpdA2 (HLASA_2067).
